A KEGG organism pathway
Organism: Achromobacter sp. E1 (Prokaryotes > Bacteria > Betaproteobacteria > Achromobacter)
Genes are placed on KEGG's reference pathway by orthology. The organism may not use every step.
Only part of this genome's gene assignments is listed here.

[Reactions]
- 4-Methylcatechol => 3-Methyl-cis,cis-hexadienedioate. 4-Methylcatechol + Oxygen <=> 3-Methyl-cis,cis-hexadienedioate (R05299, EC 1.13.11.1). Catalysed by catechol 1,2-dioxygenase: catA (V6V88_22410).
- 3-Methyl-cis,cis-hexadienedioate => 4-Methylmuconolactone. 4-Methylmuconolactone <=> 3-Methyl-cis,cis-hexadienedioate (R05300, EC 5.5.1.1). Catalysed by muconate cycloisomerase: V6V88_22415.
- 3-Methyl-cis,cis-hexadienedioate <=> 3-Methylmuconolactone (R09229, EC 5.5.1.1). Catalysed by muconate cycloisomerase: V6V88_22415.
- 3-Chloro-2-methyldienelactone => 3-Chloro-2-methylmaleylacetate. 3-Chloro-2-methyldienelactone + H2O <=> 3-Chloro-2-methylmaleylacetate (R09220, EC 3.1.1.45). Catalysed by carboxymethylenebutenolidase: V6V88_02515, V6V88_21245.
- 2-Chloro-5-methyl-cis-dienelactone => 2-Chloro-5-methylmaleylacetate. 2-Chloro-5-methyl-cis-dienelactone + H2O <=> 2-Chloro-5-methylmaleylacetate (R09222, EC 3.1.1.45). Catalysed by carboxymethylenebutenolidase: V6V88_02515, V6V88_21245.

The pathway described above: Toluene degradation - Achromobacter sp. E1
KEGG pathway achm00623
Class: Metabolism > Xenobiotics biodegradation and metabolism
